Purine catabolism in Propionibacterium acnes KPA171202
Subsystem of AGORA2 Propionibacterium acnes KPA171202, a genome-scale metabolic model of Propionibacterium acnes KPA171202, version 2.01. It holds 10 reactions and 6 genes.
Reactions are grouped by the subsystem they have in other AGORA2 strains.

1. Adenosine Deaminase (ADA), EC 3.5.4.4
   Adenosine + Water + proton → Inosine + Ammonium  (cytoplasm)
   Genes: g.580.peg.1057

2. Purine-Nucleoside Phosphorylase (Inosine) (PUNP5), EC 2.4.2.1, 2.4.2.15
   Inosine + hydrogenphosphate ⇌ Hypoxanthine + alpha-D-Ribose 1-phosphate  (cytoplasm)
   Genes: g.580.peg.868

3. Purine-Nucleoside Phosphorylase (Deoxyinosine) (PUNP6), EC 2.4.2.1, 2.4.2.4
   Deoxyinosine + hydrogenphosphate ⇌ 2-Deoxy-D-ribose 1-phosphate + Hypoxanthine  (cytoplasm)
   Genes: g.580.peg.868

4. Purine-Nucleoside Phosphorylase (Deoxyadenosine) (PUNP2), EC 2.4.2.1
   2-deoxyadenosine + hydrogenphosphate ⇌ 2-Deoxy-D-ribose 1-phosphate + Adenine  (cytoplasm)
   Genes: g.580.peg.868

5. Purine-Nucleoside Phosphorylase (Deoxyguanosine) (PUNP4), EC 2.4.2.1, 2.4.2.4
   Deoxyguanosine + hydrogenphosphate ⇌ 2-Deoxy-D-ribose 1-phosphate + Guanine  (cytoplasm)
   Genes: g.580.peg.868

6. Guanine Deaminase (GUAD), EC 3.5.4.3
   Guanine + Water + proton → Ammonium + Xanthine  (cytoplasm)
   Genes: g.580.peg.1057

7. Xanthine phosphoribosyltransferase, reversible (XPPTr), EC 2.4.2.22, 2.4.2.8
   Diphosphate + Xanthosine 5-phosphate ⇌ 5-Phospho-alpha-D-ribose 1-diphosphate + Xanthine  (cytoplasm)
   Genes: g.580.peg.1492 or g.580.peg.2232

8. Purine-Nucleoside Phosphorylase (Guanosine) (PUNP3), EC 2.4.2.1, 2.4.2.15
   Guanosine + hydrogenphosphate ⇌ Guanine + alpha-D-Ribose 1-phosphate  (cytoplasm)
   Genes: g.580.peg.868

9. adenosine hydrolase (ADNUC), EC 3.2.2.8
   Adenosine + Water → Adenine + D-ribose  (cytoplasm)
   Genes: g.580.peg.1707

10. 5-Nucleotidase (IMP) (NTD11), EC 3.1.3.5, 3.1.3.99
   Water + IMP → Inosine + hydrogenphosphate  (cytoplasm)
   Genes: g.580.peg.1280